Glycine and Serine Metabolism in an organism or community that the file does not name
Subsystem of Result_M_barkeri_iMG746 (ankueken/SCC), a genome-scale metabolic model of an organism or community that the file does not name. It holds 4 reactions and 6 genes.

1. phosphoglycerate dehydrogenase, EC 1.1.1.95
   3-Phospho-D-glycerate + Nicotinamide-adenine-dinucleotide => 3-Phosphohydroxypyruvate + H + Nicotinamide-adenine-dinucleotide-reduced  (cytosol)
   Genes: Mbar_A1431

2. phosphoserine transaminase, EC 2.6.1.52
   3-Phosphohydroxypyruvate + L-Glutamate => 2-Oxoglutarate + O-Phospho-L-serine  (cytosol)
   Genes: Mbar_A1294

3. phosphoserine phosphatase L serine, EC 3.1.3.3
   H2O + O-Phospho-L-serine => Phosphate + L-Serine  (cytosol)
   Genes: Mbar_A1093 or Mbar_A1094 or Mbar_A1590

4. glycine hydroxymethyltransferase
   L-Serine + 5-6-7-8-Tetrahydrofolate => Glycine + H2O + 5-10-Methylenetetrahydrofolate  (cytosol)
   Genes: Mbar_A2316